One subsystem of draft (petemeng/metagenomics-best-practices), a genome-scale metabolic model of an organism or community that the file does not name: 4 reactions and 5 genes.
The model file names no subsystems; reactions are grouped by the subsystem or pathway that their identifiers have in BiGG, VMH, KEGG or MetaCyc, so a group may be only a fragment of its pathway.

- 3-(4-Hydroxyphenyl)pyruvate + O2 -> CO2 + Homogentisate in the cytosol. 4 Hydroxyphenylpyruvateoxygen oxidoreductase (EC 1.13.11.27), encoded by SGB_006__k141_20409_3.
- Homogentisate + O2 -> 4 Maleylacetoacetate + H+ in the cytosol. Homogentisateoxygen 1 2 oxidoreductase  decyclizing (EC 1.13.11.5), no gene assigned.
- 4 Maleylacetoacetate -> 4 Fumarylacetoacetate in the cytosol. Maleylacetoacetate isomerase (EC 5.2.1.2), encoded by SGB_006__k141_12191_8 or SGB_006__k141_19014_25 or SGB_006__k141_57097_10 or SGB_006__k141_7426_3.
- 4 Fumarylacetoacetate + H2O -> Acetoacetate + Fumarate + H+ in the cytosol. Fumarylacetoacetase (EC 3.7.1.2), no gene assigned.

Subsystem: Tyrosine metabolism